biotin biosynthesis I in Faecalibacterium sp. CAG:74
Subsystem of 1262897.0 (lanl/friendlyNets), a genome-scale metabolic model of Faecalibacterium sp. CAG:74. It holds 9 reactions.
The model file names no subsystems; reactions are grouped by the subsystem or pathway that their identifiers have in BiGG, VMH, KEGG or MetaCyc, so a group may be only a fragment of its pathway.

reaction | equation | compartment | EC | gene rule | PMID
rxn41452_c0 | S-Adenosyl-L-methionine + Malonyl-acyl-carrierprotein- → S-Adenosyl-homocysteine + Malonyl-acp-methyl-ester | cytosol | 2.1.1.197 | - | -
3-oxo-glutaryl-[acp] methyl ester synthase | Malonyl-acp-methyl-ester + Malonyl-acyl-carrierprotein- → CO2 + ACP + 3-Ketoglutaryl-ACP-methyl-ester | cytosol | - | - | -
3-oxo-glutaryl-[acp] methyl ester reductase | 3-Ketoglutaryl-ACP-methyl-ester + NADPH + H+ → 3-Hydroxyglutaryl-ACP-methyl-ester + NADP | cytosol | 1.1.1.100 | - | -
RXN-11477 | 3-Hydroxyglutaryl-ACP-methyl-ester → H2O + Enoylglutaryl-ACP-methyl-esters | cytosol | 4.2.1.59 | - | -
RXN-11478 | Enoylglutaryl-ACP-methyl-esters + NADPH + H+ → Glutaryl-ACP-methyl-esters + NADP | cytosol | 1.3.1.10 | - | -
RXN-11479 | Malonyl-acyl-carrierprotein- + Glutaryl-ACP-methyl-esters → CO2 + ACP + 3-Ketopimeloyl-ACP-methyl-esters | cytosol | 2.3.1.41 | - | -
3-oxo-pimeloyl-[acp] methyl ester reductase | 3-Ketopimeloyl-ACP-methyl-esters + NADPH + H+ → NADP + 3-hydroxypimeloyl-ACP-methyl-esters | cytosol | 1.1.1.100 | - | -
RXN-11481 | 3-hydroxypimeloyl-ACP-methyl-esters → H2O + Enoylpimeloyl-ACP-methyl-esters | cytosol | 4.2.1.59 | - | -
RXN-11482 | Enoylpimeloyl-ACP-methyl-esters + NADPH + H+ → NADP + O-[S-(6-methoxycarbonylhexanoyl)pantetheine-4'-phosphoryl]-L-serine(1-) residue | cytosol | 1.3.1.10 | - | -